1437008.3 (emmamglass/Bacterial_Pathogens_GENRE_Database): Folate biosynthesis
Organism: Streptococcus pyogenes STAB1102
15 reactions and 10 genes.
The model file names no subsystems; reactions are grouped by the subsystem or pathway that their identifiers have in BiGG, VMH, KEGG or MetaCyc, so a group may be only a fragment of its pathway.
Gene identifiers with a prefix, such as llo:LLO_0515, appear to be sequence matches in KEGG and can belong to other species.

1. 7-Aminomethyl-7-Carbaguanine:Nadp+ Oxidoreductase (rxn07436_c), EC 1.7.1.13
   Base Q + 2 NADP <-> 7-Cyano-7-deazaguanine + 2 NADPH + 3 H+  (cytosol)
   Genes: llo:LLO_0515

2. Dihydroneopterin Aldolase (rxn30368_c), EC 4.1.2.25
   Dihydroneopterin <-> Glycolaldehyde + 6-hydroxymethyl dihydropterin  (cytosol)
   Genes: sph:MGAS10270_Spy0939

3. 2-amino-4-hydroxy-6-hydroxymethyldihydropteridine diphosphokinase (rxn30396_c), EC 2.7.6.3
   ATP + 6-hydroxymethyl dihydropterin <-> 2-Amino-4-hydroxy-6-hydroxymethyl-7-8-dihydropteridinediphosphate + AMP + 2 H+  (cytosol)
   Genes: spm:spyM18_1062

4. (2-amino-4-hydroxy-7,8-dihydropteridin-6-yl)methyl-diphosphate:4-aminobenzoate 2-amino-4-hydroxydihydropteridine-6-methenyltransferase (rxn30380_c), EC 2.5.1.15
   ABEE + 2-Amino-4-hydroxy-6-hydroxymethyl-7-8-dihydropteridinediphosphate -> PPi + Dihydropteroate  (cytosol)
   Genes: spi:MGAS10750_Spy0973

5. 7,8-dihydrofolate synthetase (rxn19488_c), EC 6.3.2.12, 6.3.2.17
   Dihydropteroate + ATP + L-Glutamate -> Dihydrofolate + ADP + Phosphate + H+  (cytosol)
   Genes: stz:SPYALAB49_000818 or spy:SPy_0814

6. 2-Amino-4-hydroxy-6-hydroxymethyl-7,8-dihydropteridine:4- (rxn30369_c), EC 2.5.1.15
   ABEE + 6-hydroxymethyl dihydropterin <-> H2O + Dihydropteroate  (cytosol)
   Genes: spi:MGAS10750_Spy0973

7. Gtp 8,9-Hydrolase (rxn00302_c), EC 3.5.4.16
   H2O + GTP -> Formamidopyrimidine nucleoside triphosphate + H+  (cytosol)
   Genes: spf:SpyM50967 or fva:FV113G1_34140

8. Formamidopyrimidine Nucleoside Triphosphate Amidohydrolase (rxn03419_c), EC 3.5.4.16
   H2O + Formamidopyrimidine nucleoside triphosphate <-> 2,5-Diaminopyrimidine nucleoside triphosphate + Formate + H+  (cytosol)
   Genes: spf:SpyM50967 or fva:FV113G1_34140

9. 2,5-Diaminopyrimidine Nucleoside Triphosphate Mutase (rxn03421_c), EC 3.5.4.16
   2,5-Diaminopyrimidine nucleoside triphosphate <-> 2,5-Diamino-6-(5'-triphosphoryl-3',4'-trihydroxy-2'-oxopentyl)- amino-4-oxopyrimidine  (cytosol)
   Genes: spf:SpyM50967 or fva:FV113G1_34140

10. 2-Amino-4-Hydroxy-6-(Erythro-1,2,3-Trihydroxypropyl) Dihydropteridine Triphosphate Hydrolase (rxn03174_c), EC 3.5.4.16
   2,5-Diamino-6-(5'-triphosphoryl-3',4'-trihydroxy-2'-oxopentyl)- amino-4-oxopyrimidine -> H2O + 7,8-Dihydroneopterin 3'-triphosphate  (cytosol)
   Genes: spf:SpyM50967 or fva:FV113G1_34140

11. Dihydroneopterin triphosphate pyrophosphatase (rxn03173_c), EC 3.6.1.-, 3.6.1.67
   7,8-Dihydroneopterin 3'-triphosphate + H2O -> Dihydroneopterin phosphate + PPi + H+  (cytosol)
   Genes: fre:Franean1_4065

12. Aminodeoxychorismate Synthase (rxn20499_c), EC 2.6.1.85
   L-Glutamine + Chorismate <-> ADC + L-Glutamate  (cytosol)
   Genes: spf:SpyM51667

13. Folylpolyglutamate synthase (rxn30129_c), EC 6.3.2.17
   ATP + L-Glutamate + Tetrahydrofolate <-> THF-L-glutamate + ADP + Phosphate + H+  (cytosol)
   Genes: stz:SPYALAB49_000818 or spy:SPy_0814

14. Tetrahydrofolyl-[Glu](n):L-glutamate gamma-ligase (ADP-forming) (rxn15454_c), EC 6.3.2.17
   ATP + L-Glutamate <-> ADP + Phosphate + THF-L-glutamate  (cytosol)
   Genes: stz:SPYALAB49_000818 or spy:SPy_0814

15. Aminodeoxychorismate Lyase (rxn19071_c), EC 4.1.3.38
   ADC -> Pyruvate + H+ + ABEE  (cytosol)
   Genes: spf:SpyM51667